A KEGG organism pathway
Organism: Bacteroidetes bacterium (Prokaryotes > Bacteria > Bacteroidota > unclassified Bacteroidetes) (part 2 of 5)
Derived from the reference map by orthology, which does not show that the pathway is active here.

[Reaction sequence 15]
2) S-Adenosyl-L-methionine <=> S-Adenosyl-L-homocysteine. S-Adenosyl-L-methionine + DNA cytosine <=> S-Adenosyl-L-homocysteine + 5-Methylcytosine in DNA (R04858, EC 2.1.1.37). Catalysed by DNA (cytosine-5)-methyltransferase 1: AEM51_00575, AEM51_04625, AEM51_11390, AEM51_11525, AEM51_11630.
3) S-Adenosyl-L-homocysteine <=> L-Homocysteine. S-Adenosyl-L-homocysteine + H2O <=> Adenosine + L-Homocysteine (R00192, EC 3.13.2.1). Catalysed by adenosylhomocysteinase: AEM51_11030.
4) L-Serine + L-Homocysteine <=> L-Cystathionine. L-Serine + L-Homocysteine <=> L-Cystathionine + H2O (R01290, EC 4.2.1.22). Catalysed by cystathionine beta-synthase: AEM51_05285.

[Reaction sequence 16]
1) IMP <=> N6-(1,2-Dicarboxyethyl)-AMP. GTP + IMP + L-Aspartate <=> GDP + Orthophosphate + N6-(1,2-Dicarboxyethyl)-AMP (R01135, EC 6.3.4.4). Catalysed by adenylosuccinate synthase: AEM51_03315.
2) N6-(1,2-Dicarboxyethyl)-AMP <=> AMP. N6-(1,2-Dicarboxyethyl)-AMP <=> Fumarate + AMP (R01083, EC 4.3.2.2). Catalysed by adenylosuccinate lyase: AEM51_08120.
3) AMP <=> ADP. ATP + AMP <=> 2 ADP (R00127, EC 2.7.4.3). Catalysed by adenylate kinase: AEM51_04420, AEM51_06380.
4) ADP <=> ATP. ATP + NDP <=> ADP + Nucleoside triphosphate (R00331, EC 2.7.4.6). Catalysed by nucleoside-diphosphate kinase: AEM51_00025.

[Reaction sequence 17]
1) D-Ribulose 5-phosphate <=> D-Arabinose 5-phosphate. D-Arabinose 5-phosphate <=> D-Ribulose 5-phosphate (R01530, EC 5.3.1.13). Catalysed by arabinose-5-phosphate isomerase: AEM51_06200.
2) D-Arabinose 5-phosphate <=> 3-Deoxy-D-manno-octulosonate 8-phosphate. 3-Deoxy-D-manno-octulosonate 8-phosphate + Orthophosphate <=> Phosphoenolpyruvate + D-Arabinose 5-phosphate + H2O (R03254, EC 2.5.1.55). Catalysed by 2-dehydro-3-deoxyphosphooctonate aldolase (KDO 8-P synthase): AEM51_06190.
3) 3-Deoxy-D-manno-octulosonate 8-phosphate <=> 3-Deoxy-D-manno-octulosonate. 3-Deoxy-D-manno-octulosonate 8-phosphate + H2O <=> 3-Deoxy-D-manno-octulosonate + Orthophosphate (R03350, EC 3.1.3.45). Catalysed by 3-deoxy-D-manno-octulosonate 8-phosphate phosphatase (KDO 8-P phosphatase): AEM51_04730.
4) 3-Deoxy-D-manno-octulosonate <=> CMP-3-deoxy-D-manno-octulosonate. CTP + 3-Deoxy-D-manno-octulosonate <=> Diphosphate + CMP-3-deoxy-D-manno-octulosonate (R03351, EC 2.7.7.38). Catalysed by 3-deoxy-manno-octulosonate cytidylyltransferase (CMP-KDO synthetase): AEM51_04400.

[Reaction sequence 18]
1) Tetrahydrofolate <=> 5,10-Methylenetetrahydrofolate. 5,10-Methylenetetrahydrofolate + Glycine + H2O <=> Tetrahydrofolate + L-Serine (R00945, EC 2.1.2.1). Catalysed by glycine hydroxymethyltransferase: glyA (AEM51_00865).
2) 5,10-Methylenetetrahydrofolate <=> 5,10-Methenyltetrahydrofolate. 5,10-Methylenetetrahydrofolate + NADP+ <=> 5,10-Methenyltetrahydrofolate + NADPH (R01220, EC 1.5.1.5). Catalysed by methylenetetrahydrofolate dehydrogenase (NADP+) / methenyltetrahydrofolate cyclohydrolase: AEM51_07235.
3) 5,10-Methenyltetrahydrofolate <=> 10-Formyltetrahydrofolate. 5,10-Methenyltetrahydrofolate + H2O <=> 10-Formyltetrahydrofolate + H+ (R01655, EC 3.5.4.9). Catalysed by methylenetetrahydrofolate dehydrogenase (NADP+) / methenyltetrahydrofolate cyclohydrolase: AEM51_07235.
4) 10-Formyltetrahydrofolate <=> Tetrahydrofolate. Tetrahydrofolate + Formate + ATP <=> ADP + Orthophosphate + 10-Formyltetrahydrofolate (R00943, EC 6.3.4.3). Catalysed by formate--tetrahydrofolate ligase: AEM51_12045.

[Reaction sequence 19]
1) Glycine + Lipoylprotein <=> [Protein]-S8-aminomethyldihydrolipoyllysine + CO2 (R03425, EC 1.4.4.2). Catalysed by glycine cleavage system P protein (glycine dehydrogenase): AEM51_03970.
2) [Protein]-S8-aminomethyldihydrolipoyllysine + Tetrahydrofolate <=> Dihydrolipoylprotein + 5,10-Methylenetetrahydrofolate + Ammonia (R04125, EC 2.1.2.10). Catalysed by glycine cleavage system T protein (aminomethyltransferase): AEM51_02645.
3) Dihydrolipoylprotein <=> Lipoylprotein. Dihydrolipoylprotein + NAD+ <=> Lipoylprotein + NADH + H+ (R03815, EC 1.8.1.4). Catalysed by dihydrolipoyl dehydrogenase: AEM51_10635, AEM51_11925.
4) From the substrate of step 2: Glycine + Tetrahydrofolate <=> Ammonia + 5,10-Methylenetetrahydrofolate. Glycine + Tetrahydrofolate + NAD+ <=> 5,10-Methylenetetrahydrofolate + Ammonia + CO2 + NADH + H+ (R01221, EC 1.4.1.27). Catalysed by glycine cleavage system P protein (glycine dehydrogenase): AEM51_03970; dihydrolipoyl dehydrogenase: AEM51_10635, AEM51_11925; glycine cleavage system T protein (aminomethyltransferase): AEM51_02645; glycine cleavage system H protein: AEM51_13375.

[Reaction sequence 20 (genes listed for only part of it)]
1) Acetyl-CoA <=> Malonyl-CoA. ATP + Acetyl-CoA + HCO3- <=> ADP + Orthophosphate + Malonyl-CoA (R00742, EC 6.4.1.2). Catalysed by acetyl-CoA carboxylase, biotin carboxylase subunit: AEM51_05490, AEM51_09415; acetyl-CoA carboxylase carboxyl transferase subunit alpha: AEM51_01595; acetyl-CoA carboxylase carboxyl transferase subunit beta: AEM51_00720; acetyl-CoA carboxylase biotin carboxyl carrier protein: AEM51_09410.
2) Malonyl-CoA <=> Malonyl-[acyl-carrier protein]. Malonyl-CoA + Acyl-carrier protein <=> CoA + Malonyl-[acyl-carrier protein] (R01626, EC 2.3.1.39). Catalysed by [acyl-carrier-protein] S-malonyltransferase: AEM51_09465.
3) From the substrate of step 1: Acetyl-CoA <=> Acetyl-[acyl-carrier protein]. Reaction R01624. No gene is listed for this step.
4) Acetyl-[acyl-carrier protein] + Malonyl-[acyl-carrier protein] <=> Acetoacetyl-[acp]. Reaction R04355 (AEM51_12965), as in step 1 of reaction sequence 1.
* Alternative to steps 3-4: Acetyl-CoA + Malonyl-[acyl-carrier protein] <=> Acetoacetyl-[acp]. Acetyl-CoA + Malonyl-[acyl-carrier protein] <=> Acetoacetyl-[acp] + CoA + CO2 (R10707, EC 2.3.1.180). Catalysed by 3-oxoacyl-[acyl-carrier-protein] synthase III: AEM51_09405.

[Reaction sequence 21]
1) D-Glucose 1-phosphate <=> dTDP-glucose. dTTP + D-Glucose 1-phosphate <=> Diphosphate + dTDP-glucose (R02328, EC 2.7.7.24). Catalysed by glucose-1-phosphate thymidylyltransferase: AEM51_00115, AEM51_00870, AEM51_01520.
2) dTDP-glucose <=> dTDP-4-oxo-6-deoxy-D-glucose. dTDP-glucose <=> dTDP-4-oxo-6-deoxy-D-glucose + H2O (R06513, EC 4.2.1.46). Catalysed by dTDP-glucose 4,6-dehydratase: AEM51_01525, AEM51_08310.
3) dTDP-4-oxo-6-deoxy-D-glucose <=> dTDP-4-dehydro-beta-L-rhamnose (R06514, EC 5.1.3.13). Catalysed by dTDP-4-dehydrorhamnose 3,5-epimerase: AEM51_09430.
4) dTDP-4-dehydro-beta-L-rhamnose <=> dTDP-L-rhamnose. dTDP-L-rhamnose + NADP+ <=> dTDP-4-dehydro-beta-L-rhamnose + NADPH + H+ (R02777, EC 1.1.1.133). Catalysed by dTDP-4-dehydrorhamnose reductase: AEM51_09795.

[Reaction sequence 22]
1) Octanoyl-[acp] <=> [Lipoyl-carrier protein E2]-N6-octanoyl-L-lysine. Octanoyl-[acp] + Lipoyl-carrier protein E2 <=> [Lipoyl-carrier protein E2]-N6-octanoyl-L-lysine + Acyl-carrier protein (R12427, EC 2.3.1.181). Catalysed by lipoyl(octanoyl) transferase: AEM51_06585.
2) [Lipoyl-carrier protein E2]-N6-octanoyl-L-lysine <=> Enzyme N6-(dihydrolipoyl)lysine. [Lipoyl-carrier protein E2]-N6-octanoyl-L-lysine + [Fe-S] cluster scaffold protein carrying a [4Fe-4S]2+ cluster + 2 S-Adenosyl-L-methionine + 2 Reduced [2Fe-2S] ferredoxin + 8 H+ <=> Enzyme N6-(dihydrolipoyl)lysine + [Fe-S] cluster scaffold protein + 2 Hydrogen sulfide + 4 Fe2+ + 2 L-Methionine + 2 5'-Deoxyadenosine + 2 Oxidized [2Fe-2S] ferredoxin (R12423, EC 2.8.1.8). Catalysed by lipoyl synthase: AEM51_05760.
3) From the substrate of step 1: Octanoyl-[acp] <=> [Glycine cleavage system H]-N6-octanoyl-L-lysine. Octanoyl-[acp] + Glycine cleavage system H <=> [Glycine cleavage system H]-N6-octanoyl-L-lysine + Acyl-carrier protein (R12428, EC 2.3.1.181). Catalysed by lipoyl(octanoyl) transferase: AEM51_06585.
4) [Glycine cleavage system H]-N6-octanoyl-L-lysine <=> Dihydrolipoylprotein. [Glycine cleavage system H]-N6-octanoyl-L-lysine + [Fe-S] cluster scaffold protein carrying a [4Fe-4S]2+ cluster + 2 S-Adenosyl-L-methionine + 2 Reduced [2Fe-2S] ferredoxin + 8 H+ <=> Dihydrolipoylprotein + [Fe-S] cluster scaffold protein + 2 Hydrogen sulfide + 4 Fe2+ + 2 L-Methionine + 2 5'-Deoxyadenosine + 2 Oxidized [2Fe-2S] ferredoxin (R12424, EC 2.8.1.8). Catalysed by lipoyl synthase: AEM51_05760.

[Reaction sequence 23]
1) UDP-N-acetyl-alpha-D-glucosamine <=> UDP-2-acetamido-2,6-dideoxy-beta-L-arabino-hexos-4-ulose. UDP-N-acetyl-alpha-D-glucosamine <=> UDP-2-acetamido-2,6-dideoxy-beta-L-arabino-hexos-4-ulose + H2O (R09697, EC 4.2.1.115). Catalysed by UDP-N-acetylglucosamine 4,6-dehydratase: AEM51_06810.
2) UDP-2-acetamido-2,6-dideoxy-beta-L-arabino-hexos-4-ulose <=> UDP-2-acetamido-2,6-dideoxy-beta-L-lyxo-4-hexulose (R12553, EC 1.1.1.367). Catalysed by UDP-2-acetamido-2,6-beta-L-arabino-hexul-4-ose reductase: AEM51_06820.
3) UDP-2-acetamido-2,6-dideoxy-beta-L-lyxo-4-hexulose <=> UDP-2-acetamido-2,6-dideoxy-beta-L-talose. UDP-2-acetamido-2,6-dideoxy-beta-L-lyxo-4-hexulose + NADPH + H+ <=> UDP-2-acetamido-2,6-dideoxy-beta-L-talose + NADP+ (R12552, EC 1.1.1.367). Catalysed by UDP-2-acetamido-2,6-beta-L-arabino-hexul-4-ose reductase: AEM51_06820.
4) UDP-2-acetamido-2,6-dideoxy-beta-L-talose <=> UDP-N-acetyl-beta-L-fucosamine (R10676, EC 5.1.3.28). Catalysed by UDP-N-acetyl-L-fucosamine synthase: AEM51_06825.

[Reaction sequence 24]
1) UDP-N-acetyl-alpha-D-glucosamine <=> UDP-N-acetyl-2-amino-2-deoxy-D-glucuronate. Reaction R00421 (AEM51_08010, AEM51_08025), as in step 1 of reaction sequence 14.
2) UDP-N-acetyl-2-amino-2-deoxy-D-glucuronate <=> UDP-N-acetyl-D-galactosaminuronic acid (R08706, EC 5.1.3.45). Catalysed by UDP-N-acetylglucosamine/UDP-N-acetyl-alpha-D-glucosaminouronate 4-epimerase: AEM51_08030.
3) From the substrate of step 1: UDP-N-acetyl-alpha-D-glucosamine <=> UDP-N-acetyl-D-galactosamine (R00418, EC 5.1.3.7). Catalysed by UDP-N-acetylglucosamine/UDP-N-acetyl-alpha-D-glucosaminouronate 4-epimerase: AEM51_08030.
4) UDP-N-acetyl-D-galactosamine <=> UDP-N-acetyl-D-galactosaminuronic acid. UDP-N-acetyl-D-galactosamine + 2 NAD+ + H2O <=> UDP-N-acetyl-D-galactosaminuronic acid + 2 NADH + 2 H+ (R06894, EC 1.1.1.-). Catalysed by UDP-N-acetyl-D-glucosamine/UDP-N-acetyl-D-galactosamine dehydrogenase: AEM51_08010, AEM51_08025.

[Reaction sequence 25]
1) Dimethylallyl diphosphate + Isopentenyl diphosphate <=> Geranyl diphosphate. Dimethylallyl diphosphate + Isopentenyl diphosphate <=> Diphosphate + Geranyl diphosphate (R01658, EC 2.5.1.1). Catalysed by geranylgeranyl diphosphate synthase, type II: AEM51_09245.
2) Geranyl diphosphate + Isopentenyl diphosphate <=> trans,trans-Farnesyl diphosphate. Geranyl diphosphate + Isopentenyl diphosphate <=> Diphosphate + trans,trans-Farnesyl diphosphate (R02003, EC 2.5.1.10). Catalysed by geranylgeranyl diphosphate synthase, type II: AEM51_09245.
3) trans,trans-Farnesyl diphosphate + Isopentenyl diphosphate <=> Geranylgeranyl diphosphate. trans,trans-Farnesyl diphosphate + Isopentenyl diphosphate <=> Diphosphate + Geranylgeranyl diphosphate (R02061, EC 2.5.1.29). Catalysed by geranylgeranyl diphosphate synthase, type II: AEM51_09245.

[Reaction sequence 26]
1) Phosphatidate <=> CDP-diacylglycerol. CTP + Phosphatidate <=> Diphosphate + CDP-diacylglycerol (R01799, EC 2.7.7.41). Catalysed by phosphatidate cytidylyltransferase: AEM51_02370.
2) CDP-diacylglycerol <=> Phosphatidylserine. CDP-diacylglycerol + L-Serine <=> CMP + Phosphatidylserine (R01800, EC 2.7.8.8). Catalysed by CDP-diacylglycerol---serine O-phosphatidyltransferase: AEM51_10990.
3) Phosphatidylserine <=> Phosphatidylethanolamine. Phosphatidylserine <=> Phosphatidylethanolamine + CO2 (R02055, EC 4.1.1.65). Catalysed by phosphatidylserine decarboxylase: AEM51_00850.

[Reaction sequence 27]
1) D-Fructose 6-phosphate <=> D-Mannose 6-phosphate. D-Mannose 6-phosphate <=> D-Fructose 6-phosphate (R00772, EC 5.3.1.8). Catalysed by mannose-6-phosphate isomerase: AEM51_06835; glucose/mannose-6-phosphate isomerase: AEM51_01515.
2) D-Mannose 6-phosphate <=> D-Mannose 1-phosphate (R01818, EC 5.4.2.8). Catalysed by phosphomannomutase: AEM51_09160.
3) D-Mannose 1-phosphate <=> GDP-mannose. GTP + D-Mannose 1-phosphate <=> Diphosphate + GDP-mannose (R00885, EC 2.7.7.13). Catalysed by mannose-1-phosphate guanylyltransferase: AEM51_02115, AEM51_06840.

[Reaction sequence 28]
1) L-Proline <=> (S)-1-Pyrroline-5-carboxylate. L-Proline + Quinone <=> (S)-1-Pyrroline-5-carboxylate + Hydroquinone (R01253, EC 1.5.5.2). Catalysed by proline dehydrogenase: AEM51_03365.
2) (S)-1-Pyrroline-5-carboxylate <=> L-Glutamate 5-semialdehyde. L-Glutamate 5-semialdehyde <=> (S)-1-Pyrroline-5-carboxylate + H2O (R03314). Non-enzymatic.
3) L-Glutamate 5-semialdehyde <=> L-Glutamate. L-Glutamate 5-semialdehyde + NADP+ + H2O <=> L-Glutamate + NADPH + H+ (R13148, EC 1.2.1.88). Catalysed by 1-pyrroline-5-carboxylate dehydrogenase: AEM51_08650.

[Reaction sequence 29]
1) GDP-mannose <=> GDP-4-dehydro-6-deoxy-D-mannose. GDP-mannose <=> GDP-4-dehydro-6-deoxy-D-mannose + H2O (R00888, EC 4.2.1.47). Catalysed by GDPmannose 4,6-dehydratase: AEM51_01580.
2) GDP-4-dehydro-6-deoxy-D-mannose <=> GDP-L-fucose. GDP-L-fucose + NADP+ <=> GDP-4-dehydro-6-deoxy-D-mannose + NADPH + H+ (R05692, EC 1.1.1.271). Catalysed by GDP-L-fucose synthase: AEM51_01585.

[Reaction sequence 30 (genes listed for only part of it)]
1) Palmitoyl-CoA <=> trans-Hexadec-2-enoyl-CoA. Reaction R01279. No gene is listed for this step.
2) trans-Hexadec-2-enoyl-CoA <=> (S)-3-Hydroxyhexadecanoyl-CoA. (S)-3-Hydroxyhexadecanoyl-CoA <=> trans-Hexadec-2-enoyl-CoA + H2O (R04738, EC 4.2.1.17). Catalysed by enoyl-CoA hydratase: AEM51_04750.
3) (S)-3-Hydroxyhexadecanoyl-CoA <=> 3-Oxopalmitoyl-CoA. (S)-3-Hydroxyhexadecanoyl-CoA + NAD+ <=> 3-Oxopalmitoyl-CoA + NADH + H+ (R04737, EC 1.1.1.35). Catalysed by 3-hydroxyacyl-CoA dehydrogenase: AEM51_04050.
4) 3-Oxopalmitoyl-CoA <=> Tetradecanoyl-CoA + Acetyl-CoA. Tetradecanoyl-CoA + Acetyl-CoA <=> CoA + 3-Oxopalmitoyl-CoA (R03991, EC 2.3.1.16). Catalysed by acetyl-CoA acyltransferase: AEM51_04055.
5) Tetradecanoyl-CoA <=> trans-Tetradec-2-enoyl-CoA. Reaction R03990. No gene is listed for this step.
6) trans-Tetradec-2-enoyl-CoA <=> (S)-3-Hydroxytetradecanoyl-CoA. (S)-3-Hydroxytetradecanoyl-CoA <=> trans-Tetradec-2-enoyl-CoA + H2O (R04740, EC 4.2.1.17). Catalysed by enoyl-CoA hydratase: AEM51_04750.
7) (S)-3-Hydroxytetradecanoyl-CoA <=> 3-Oxotetradecanoyl-CoA. (S)-3-Hydroxytetradecanoyl-CoA + NAD+ <=> 3-Oxotetradecanoyl-CoA + NADH (R04739, EC 1.1.1.35). Catalysed by 3-hydroxyacyl-CoA dehydrogenase: AEM51_04050.
8) 3-Oxotetradecanoyl-CoA <=> Lauroyl-CoA + Acetyl-CoA. Lauroyl-CoA + Acetyl-CoA <=> CoA + 3-Oxotetradecanoyl-CoA (R03858, EC 2.3.1.16). Catalysed by acetyl-CoA acyltransferase: AEM51_04055.
9) Lauroyl-CoA <=> 2-trans-Dodecenoyl-CoA. Reaction R03857. No gene is listed for this step.
10) 2-trans-Dodecenoyl-CoA <=> (S)-3-Hydroxydodecanoyl-CoA. (S)-3-Hydroxydodecanoyl-CoA <=> 2-trans-Dodecenoyl-CoA + H2O (R04170, EC 4.2.1.17). Catalysed by enoyl-CoA hydratase: AEM51_04750.
11) (S)-3-Hydroxydodecanoyl-CoA <=> 3-Oxododecanoyl-CoA. (S)-3-Hydroxydodecanoyl-CoA + NAD+ <=> 3-Oxododecanoyl-CoA + NADH + H+ (R04741, EC 1.1.1.35). Catalysed by 3-hydroxyacyl-CoA dehydrogenase: AEM51_04050.
12) 3-Oxododecanoyl-CoA <=> Decanoyl-CoA + Acetyl-CoA. Decanoyl-CoA + Acetyl-CoA <=> CoA + 3-Oxododecanoyl-CoA (R04742, EC 2.3.1.16). Catalysed by acetyl-CoA acyltransferase: AEM51_04055.
13) Decanoyl-CoA <=> trans-Dec-2-enoyl-CoA. Reaction R04754. No gene is listed for this step.
14) trans-Dec-2-enoyl-CoA <=> (S)-Hydroxydecanoyl-CoA. (S)-Hydroxydecanoyl-CoA <=> trans-Dec-2-enoyl-CoA + H2O (R04744, EC 4.2.1.17). Catalysed by enoyl-CoA hydratase: AEM51_04750.
15) (S)-Hydroxydecanoyl-CoA <=> 3-Oxodecanoyl-CoA. (S)-Hydroxydecanoyl-CoA + NAD+ <=> 3-Oxodecanoyl-CoA + NADH + H+ (R04743, EC 1.1.1.35). Catalysed by 3-hydroxyacyl-CoA dehydrogenase: AEM51_04050.
16) 3-Oxodecanoyl-CoA <=> Octanoyl-CoA + Acetyl-CoA. Octanoyl-CoA + Acetyl-CoA <=> CoA + 3-Oxodecanoyl-CoA (R03778, EC 2.3.1.16). Catalysed by acetyl-CoA acyltransferase: AEM51_04055.
17) Octanoyl-CoA <=> trans-Oct-2-enoyl-CoA. Reaction R03777. No gene is listed for this step.
18) trans-Oct-2-enoyl-CoA <=> (S)-3-Hydroxyoctanoyl-CoA. (S)-3-Hydroxyoctanoyl-CoA <=> trans-Oct-2-enoyl-CoA + H2O (R04746, EC 4.2.1.17). Catalysed by enoyl-CoA hydratase: AEM51_04750.
19) (S)-3-Hydroxyoctanoyl-CoA <=> 3-Oxooctanoyl-CoA. (S)-3-Hydroxyoctanoyl-CoA + NAD+ <=> 3-Oxooctanoyl-CoA + NADH + H+ (R04745, EC 1.1.1.35). Catalysed by 3-hydroxyacyl-CoA dehydrogenase: AEM51_04050.
20) 3-Oxooctanoyl-CoA <=> Hexanoyl-CoA + Acetyl-CoA. Hexanoyl-CoA + Acetyl-CoA <=> CoA + 3-Oxooctanoyl-CoA (R04747, EC 2.3.1.16). Catalysed by acetyl-CoA acyltransferase: AEM51_04055.
21) Hexanoyl-CoA <=> trans-Hex-2-enoyl-CoA. Reaction R04751. No gene is listed for this step.
22) trans-Hex-2-enoyl-CoA <=> (S)-Hydroxyhexanoyl-CoA. (S)-Hydroxyhexanoyl-CoA <=> trans-Hex-2-enoyl-CoA + H2O (R04749, EC 4.2.1.17). Catalysed by enoyl-CoA hydratase: AEM51_04750.
23) (S)-Hydroxyhexanoyl-CoA <=> 3-Oxohexanoyl-CoA. (S)-Hydroxyhexanoyl-CoA + NAD+ <=> 3-Oxohexanoyl-CoA + NADH + H+ (R04748, EC 1.1.1.35). Catalysed by 3-hydroxyacyl-CoA dehydrogenase: AEM51_04050.
24) 3-Oxohexanoyl-CoA <=> Butanoyl-CoA + Acetyl-CoA. Acetyl-CoA + Butanoyl-CoA <=> CoA + 3-Oxohexanoyl-CoA (R01177, EC 2.3.1.16, 2.3.1.9). Catalysed by acetyl-CoA C-acetyltransferase: AEM51_07445; acetyl-CoA acyltransferase: AEM51_04055.
25) Butanoyl-CoA <=> Crotonoyl-CoA. Reaction R01175. No gene is listed for this step.
26) Crotonoyl-CoA <=> (S)-3-Hydroxybutanoyl-CoA. (S)-3-Hydroxybutanoyl-CoA <=> Crotonoyl-CoA + H2O (R03026, EC 4.2.1.150, 4.2.1.17). Catalysed by enoyl-CoA hydratase: AEM51_04750; short-chain-enoyl-CoA hydratase: AEM51_13915.
27) (S)-3-Hydroxybutanoyl-CoA <=> Acetoacetyl-CoA. (S)-3-Hydroxybutanoyl-CoA + NAD+ <=> Acetoacetyl-CoA + NADH + H+ (R01975, EC 1.1.1.35). Catalysed by 3-hydroxyacyl-CoA dehydrogenase: AEM51_04050.
28) Acetoacetyl-CoA <=> Acetyl-CoA. 2 Acetyl-CoA <=> CoA + Acetoacetyl-CoA (R00238, EC 2.3.1.16, 2.3.1.9). Catalysed by acetyl-CoA C-acetyltransferase: AEM51_07445; acetyl-CoA acyltransferase: AEM51_04055.

[Reaction sequence 31 (genes listed for only part of it)]
1) GTP <=> Formamidopyrimidine nucleoside triphosphate. GTP + H2O <=> Formamidopyrimidine nucleoside triphosphate (R00428, EC 3.5.4.16). Catalysed by GTP cyclohydrolase IA: AEM51_11660.
2) Formamidopyrimidine nucleoside triphosphate <=> 2,5-Diaminopyrimidine nucleoside triphosphate. Formamidopyrimidine nucleoside triphosphate + H2O <=> 2,5-Diaminopyrimidine nucleoside triphosphate + Formate (R05046, EC 3.5.4.16). Catalysed by GTP cyclohydrolase IA: AEM51_11660.
3) 2,5-Diaminopyrimidine nucleoside triphosphate <=> 2,5-Diamino-6-(5'-triphosphoryl-3',4'-trihydroxy-2'-oxopentyl)-amino-4-oxopyrimidine (R05048, EC 3.5.4.16). Catalysed by GTP cyclohydrolase IA: AEM51_11660.
4) 2,5-Diamino-6-(5'-triphosphoryl-3',4'-trihydroxy-2'-oxopentyl)-amino-4-oxopyrimidine <=> 7,8-Dihydroneopterin 3'-triphosphate. 7,8-Dihydroneopterin 3'-triphosphate + H2O <=> 2,5-Diamino-6-(5'-triphosphoryl-3',4'-trihydroxy-2'-oxopentyl)-amino-4-oxopyrimidine (R04639, EC 3.5.4.16). Catalysed by GTP cyclohydrolase IA: AEM51_11660.
5) 7,8-Dihydroneopterin 3'-triphosphate <=> Dihydroneopterin phosphate. Reaction R04638. No gene is listed for this step.
6) Dihydroneopterin phosphate <=> 7,8-Dihydroneopterin. Reaction R04621. No gene is listed for this step.
* Alternative to steps 5-6: 7,8-Dihydroneopterin 3'-triphosphate <=> 7,8-Dihydroneopterin. 7,8-Dihydroneopterin 3'-triphosphate + 3 H2O <=> 7,8-Dihydroneopterin + 3 Orthophosphate (R04620, EC 3.1.3.1). Catalysed by alkaline phosphatase: AEM51_02615.
7) 7,8-Dihydroneopterin <=> 6-(Hydroxymethyl)-7,8-dihydropterin. 7,8-Dihydroneopterin <=> Glycolaldehyde + 6-(Hydroxymethyl)-7,8-dihydropterin (R03504, EC 4.1.2.25). Catalysed by 7,8-dihydroneopterin aldolase/epimerase/oxygenase: AEM51_03510.
8) 6-(Hydroxymethyl)-7,8-dihydropterin <=> 6-Hydroxymethyl-7,8-dihydropterin diphosphate. Reaction R03503. No gene is listed for this step.
9) From the product of step 7: 6-(Hydroxymethyl)-7,8-dihydropterin <=> Dihydropteroate. 6-(Hydroxymethyl)-7,8-dihydropterin + 4-Aminobenzoate <=> Dihydropteroate + H2O (R03066, EC 2.5.1.15). Catalysed by dihydropteroate synthase: AEM51_02015.
10) From the product of step 8: 6-Hydroxymethyl-7,8-dihydropterin diphosphate <=> Dihydropteroate. 6-Hydroxymethyl-7,8-dihydropterin diphosphate + 4-Aminobenzoate <=> Diphosphate + Dihydropteroate (R03067, EC 2.5.1.15). Catalysed by dihydropteroate synthase: AEM51_02015.
11) Dihydropteroate <=> Dihydrofolate. ATP + Dihydropteroate + L-Glutamate <=> ADP + Orthophosphate + Dihydrofolate (R02237, EC 6.3.2.12, 6.3.2.17). Catalysed by dihydrofolate synthase / folylpolyglutamate synthase: AEM51_07610.
12) Dihydrofolate <=> Tetrahydrofolate. Tetrahydrofolate + NAD+ <=> Dihydrofolate + NADH + H+ (R00936, EC 1.5.1.3). Catalysed by dihydrofolate reductase: AEM51_08225. Alternatively: Tetrahydrofolate + NADP+ <=> Dihydrofolate + NADPH + H+ (R00939, EC 1.5.1.3). Catalysed by dihydrofolate reductase: AEM51_08225.

[Reaction sequence 32 (genes listed for only part of it)]
1) UDP-N-acetyl-alpha-D-glucosamine <=> UDP-3-O-(3-hydroxytetradecanoyl)-N-acetylglucosamine. (3R)-3-Hydroxytetradecanoyl-[acyl-carrier protein] + UDP-N-acetyl-alpha-D-glucosamine <=> Acyl-carrier protein + UDP-3-O-(3-hydroxytetradecanoyl)-N-acetylglucosamine (R04567, EC 2.3.1.129). Catalysed by UDP-N-acetylglucosamine acyltransferase: AEM51_06235.
2) UDP-3-O-(3-hydroxytetradecanoyl)-N-acetylglucosamine <=> UDP-3-O-(3-hydroxytetradecanoyl)-D-glucosamine. UDP-3-O-(3-hydroxytetradecanoyl)-N-acetylglucosamine + H2O <=> UDP-3-O-(3-hydroxytetradecanoyl)-D-glucosamine + Acetate (R04587, EC 3.5.1.108). Catalysed by UDP-3-O-[3-hydroxymyristoyl] N-acetylglucosamine deacetylase / 3-hydroxyacyl-[acyl-carrier-protein] dehydratase: AEM51_06230.
3) UDP-3-O-(3-hydroxytetradecanoyl)-D-glucosamine <=> UDP-2,3-bis(3-hydroxytetradecanoyl)glucosamine. UDP-3-O-(3-hydroxytetradecanoyl)-D-glucosamine + (3R)-3-Hydroxytetradecanoyl-[acyl-carrier protein] <=> UDP-2,3-bis(3-hydroxytetradecanoyl)glucosamine + Acyl-carrier protein (R04550, EC 2.3.1.191). Catalysed by UDP-3-O-[3-hydroxymyristoyl] glucosamine N-acyltransferase: AEM51_06225.
4) UDP-2,3-bis(3-hydroxytetradecanoyl)glucosamine <=> Lipid X. UDP-2,3-bis(3-hydroxytetradecanoyl)glucosamine + H2O <=> UMP + Lipid X (R04549, EC 3.6.1.54). Catalysed by UDP-2,3-diacylglucosamine hydrolase: AEM51_13885.
5) UDP-2,3-bis(3-hydroxytetradecanoyl)glucosamine + Lipid X <=> Lipid A disaccharide. UDP-2,3-bis(3-hydroxytetradecanoyl)glucosamine + Lipid X <=> UDP + Lipid A disaccharide (R04606, EC 2.4.1.182). Catalysed by lipid-A-disaccharide synthase: AEM51_06245.
6) Lipid A disaccharide <=> 2,3,2'3'-Tetrakis(3-hydroxytetradecanoyl)-D-glucosaminyl-1,6-beta-D-glucosamine 1,4'-bisphosphate. ATP + Lipid A disaccharide <=> ADP + 2,3,2'3'-Tetrakis(3-hydroxytetradecanoyl)-D-glucosaminyl-1,6-beta-D-glucosamine 1,4'-bisphosphate (R04657, EC 2.7.1.130). Catalysed by tetraacyldisaccharide 4'-kinase: AEM51_06580.
7) 2,3,2'3'-Tetrakis(3-hydroxytetradecanoyl)-D-glucosaminyl-1,6-beta-D-glucosamine 1,4'-bisphosphate <=> 3-Deoxy-D-manno-octulosonyl-lipid IV(A). 2,3,2'3'-Tetrakis(3-hydroxytetradecanoyl)-D-glucosaminyl-1,6-beta-D-glucosamine 1,4'-bisphosphate + CMP-3-deoxy-D-manno-octulosonate <=> 3-Deoxy-D-manno-octulosonyl-lipid IV(A) + CMP (R04658, EC 2.4.99.12). Catalysed by 3-deoxy-D-manno-octulosonic-acid transferase: AEM51_04560.
8) 3-Deoxy-D-manno-octulosonyl-lipid IV(A) <=> KDO2-lipid IVA. 3-Deoxy-D-manno-octulosonyl-lipid IV(A) + CMP-3-deoxy-D-manno-octulosonate <=> KDO2-lipid IVA + CMP (R05074, EC 2.4.99.13). Catalysed by 3-deoxy-D-manno-octulosonic-acid transferase: AEM51_04560.
9) KDO2-lipid IVA <=> Lauroyl-KDO2-lipid IV(A). Dodecanoyl-[acyl-carrier protein] + KDO2-lipid IVA <=> Lauroyl-KDO2-lipid IV(A) + Acyl-carrier protein (R05146, EC 2.3.1.241). Catalysed by Kdo2-lipid IVA lauroyltransferase/acyltransferase: AEM51_10745.
10) Lauroyl-KDO2-lipid IV(A) <=> KDO2-lipid A. Reaction R05075. No gene is listed for this step.

[Reaction sequence 33 (genes listed for only part of it)]
1) alpha-D-Glucose <=> alpha-D-Glucose 6-phosphate. Reaction R01786 or R02189 or R09085. No gene is listed for this step.
2) alpha-D-Glucose 6-phosphate <=> D-Fructose 6-phosphate (R13199, EC 5.3.1.9). Catalysed by glucose/mannose-6-phosphate isomerase: AEM51_01515.
3) D-Fructose 6-phosphate <=> D-Fructose 1,6-bisphosphate. ATP + D-Fructose 6-phosphate <=> ADP + D-Fructose 1,6-bisphosphate (R00756, EC 2.7.1.11). Catalysed by 6-phosphofructokinase 1: AEM51_06165.
4) D-Fructose 1,6-bisphosphate <=> Glycerone phosphate + D-Glyceraldehyde 3-phosphate. Reaction R01068 (AEM51_00715), as in step 7 of reaction sequence 6.
5) Glycerone phosphate <=> D-Glyceraldehyde 3-phosphate. Reaction R01015 (AEM51_02055), as in step 6 of reaction sequence 6.
6) D-Glyceraldehyde 3-phosphate <=> 3-Phospho-D-glyceroyl phosphate. Reaction R01061 (AEM51_13650), as in step 5 of reaction sequence 6.
7) 3-Phospho-D-glyceroyl phosphate <=> 3-Phospho-D-glycerate. Reaction R01512 (pgk), as in step 4 of reaction sequence 6.
8) 3-Phospho-D-glycerate <=> 2-Phospho-D-glycerate. Reaction R01518 (AEM51_11730), as in step 3 of reaction sequence 6.
9) 2-Phospho-D-glycerate <=> Phosphoenolpyruvate. Reaction R00658 (eno), as in step 2 of reaction sequence 6.
10) Phosphoenolpyruvate <=> Pyruvate. ATP + Pyruvate <=> ADP + Phosphoenolpyruvate (R00200, EC 2.7.1.40). Catalysed by pyruvate kinase: AEM51_12980.

[Reaction sequence 34 (genes listed for only part of it)]
1) GTP <=> 2,5-Diamino-6-(5-phospho-D-ribosylamino)pyrimidin-4(3H)-one. GTP + 4 H2O <=> Formate + 2,5-Diamino-6-(5-phospho-D-ribosylamino)pyrimidin-4(3H)-one + 2 Orthophosphate (R00425, EC 3.5.4.25). Catalysed by 3,4-dihydroxy 2-butanone 4-phosphate synthase / GTP cyclohydrolase II: AEM51_07870.
2) 2,5-Diamino-6-(5-phospho-D-ribosylamino)pyrimidin-4(3H)-one <=> 5-Amino-6-(5'-phosphoribosylamino)uracil. 2,5-Diamino-6-(5-phospho-D-ribosylamino)pyrimidin-4(3H)-one + H2O <=> 5-Amino-6-(5'-phosphoribosylamino)uracil + Ammonia (R03459, EC 3.5.4.26). Catalysed by diaminohydroxyphosphoribosylaminopyrimidine deaminase / 5-amino-6-(5-phosphoribosylamino)uracil reductase: AEM51_07205.
3) 5-Amino-6-(5'-phosphoribosylamino)uracil <=> 5-Amino-6-(5'-phospho-D-ribitylamino)uracil. 5-Amino-6-(5'-phospho-D-ribitylamino)uracil + NADP+ <=> 5-Amino-6-(5'-phosphoribosylamino)uracil + NADPH + H+ (R03458, EC 1.1.1.193). Catalysed by diaminohydroxyphosphoribosylaminopyrimidine deaminase / 5-amino-6-(5-phosphoribosylamino)uracil reductase: AEM51_07205.
4) 5-Amino-6-(5'-phospho-D-ribitylamino)uracil <=> 5-Amino-6-(1-D-ribitylamino)uracil. Reaction R07280. No gene is listed for this step.
5) New starting compound: D-Ribulose 5-phosphate <=> L-3,4-Dihydroxybutan-2-one 4-phosphate. D-Ribulose 5-phosphate <=> L-3,4-Dihydroxybutan-2-one 4-phosphate + Formate (R07281, EC 4.1.99.12). Catalysed by 3,4-dihydroxy 2-butanone 4-phosphate synthase / GTP cyclohydrolase II: AEM51_07870.
6) 5-Amino-6-(1-D-ribitylamino)uracil + L-3,4-Dihydroxybutan-2-one 4-phosphate <=> 6,7-Dimethyl-8-(D-ribityl)lumazine. 5-Amino-6-(1-D-ribitylamino)uracil + L-3,4-Dihydroxybutan-2-one 4-phosphate <=> 6,7-Dimethyl-8-(D-ribityl)lumazine + 2 H2O + Orthophosphate (R04457, EC 2.5.1.78). Catalysed by 6,7-dimethyl-8-ribityllumazine synthase: AEM51_13815.
7) 6,7-Dimethyl-8-(D-ribityl)lumazine <=> Riboflavin. 2 6,7-Dimethyl-8-(D-ribityl)lumazine <=> Riboflavin + 5-Amino-6-(1-D-ribitylamino)uracil (R00066, EC 2.5.1.9). Catalysed by riboflavin synthase: AEM51_06065.
8) Riboflavin <=> FMN. ATP + Riboflavin <=> ADP + FMN (R00549, EC 2.7.1.26). Catalysed by riboflavin kinase / FMN adenylyltransferase: AEM51_07585.
9) FMN <=> FAD. ATP + FMN <=> Diphosphate + FAD (R00161, EC 2.7.7.2). Catalysed by riboflavin kinase / FMN adenylyltransferase: AEM51_07585.

[Reaction sequence 35 (genes listed for only part of it)]
1) L-Aspartate <=> 4-Phospho-L-aspartate. ATP + L-Aspartate <=> ADP + 4-Phospho-L-aspartate (R00480, EC 2.7.2.4). Catalysed by aspartate kinase: AEM51_03270.
2) 4-Phospho-L-aspartate <=> L-Aspartate 4-semialdehyde. L-Aspartate 4-semialdehyde + Orthophosphate + NADP+ <=> 4-Phospho-L-aspartate + NADPH + H+ (R02291, EC 1.2.1.11). Catalysed by aspartate-semialdehyde dehydrogenase: AEM51_13180.
3) L-Aspartate 4-semialdehyde <=> (2S,4S)-4-Hydroxy-2,3,4,5-tetrahydrodipicolinate. L-Aspartate 4-semialdehyde + Pyruvate <=> (2S,4S)-4-Hydroxy-2,3,4,5-tetrahydrodipicolinate + H2O (R10147, EC 4.3.3.7). Catalysed by 4-hydroxy-tetrahydrodipicolinate synthase: AEM51_05885.
4) (2S,4S)-4-Hydroxy-2,3,4,5-tetrahydrodipicolinate <=> 2,3,4,5-Tetrahydrodipicolinate. 2,3,4,5-Tetrahydrodipicolinate + NAD+ + H2O <=> (2S,4S)-4-Hydroxy-2,3,4,5-tetrahydrodipicolinate + NADH + H+ (R04198, EC 1.17.1.8). Catalysed by 4-hydroxy-tetrahydrodipicolinate reductase: AEM51_08955. Alternatively: 2,3,4,5-Tetrahydrodipicolinate + NADP+ + H2O <=> (2S,4S)-4-Hydroxy-2,3,4,5-tetrahydrodipicolinate + NADPH + H+ (R04199, EC 1.17.1.8). Catalysed by 4-hydroxy-tetrahydrodipicolinate reductase: AEM51_08955.
5) 2,3,4,5-Tetrahydrodipicolinate <=> N-Succinyl-2-L-amino-6-oxoheptanedioate. Succinyl-CoA + 2,3,4,5-Tetrahydrodipicolinate + H2O <=> CoA + N-Succinyl-2-L-amino-6-oxoheptanedioate (R04365, EC 2.3.1.117). Catalysed by 2,3,4,5-tetrahydropyridine-2,6-dicarboxylate N-succinyltransferase: AEM51_09125.
6) N-Succinyl-2-L-amino-6-oxoheptanedioate <=> N-Succinyl-LL-2,6-diaminoheptanedioate. Reaction R04475. No gene is listed for this step.
7) N-Succinyl-LL-2,6-diaminoheptanedioate <=> LL-2,6-Diaminoheptanedioate. Reaction R02734. No gene is listed for this step.
8) LL-2,6-Diaminoheptanedioate <=> meso-2,6-Diaminoheptanedioate (R02735, EC 5.1.1.7). Catalysed by diaminopimelate epimerase: AEM51_10115.
9) meso-2,6-Diaminoheptanedioate <=> L-Lysine. meso-2,6-Diaminoheptanedioate <=> L-Lysine + CO2 (R00451, EC 4.1.1.20). Catalysed by diaminopimelate decarboxylase: AEM51_08910, AEM51_10135.

[Reaction sequence 36 (genes listed for only part of it)]
1) L-Leucine <=> 4-Methyl-2-oxopentanoate. L-Leucine + 2-Oxoglutarate <=> 4-Methyl-2-oxopentanoate + L-Glutamate (R01090, EC 2.6.1.42). Catalysed by branched-chain amino acid aminotransferase: AEM51_07450, AEM51_10320.
2) 4-Methyl-2-oxopentanoate + Enzyme N6-(lipoyl)lysine => [Dihydrolipoyllysine-residue (2-methylpropanoyl)transferase] S-(3-methylbutanoyl)dihydrolipoyllysine. 4-Methyl-2-oxopentanoate + Thiamin diphosphate <=> 3-Methyl-1-hydroxybutyl-ThPP + CO2 (R07601, EC 1.2.4.4). Catalysed by 2-oxoisovalerate dehydrogenase E1 component: AEM51_01440, AEM51_11340. Then: 3-Methyl-1-hydroxybutyl-ThPP + Enzyme N6-(lipoyl)lysine <=> [Dihydrolipoyllysine-residue (2-methylpropanoyl)transferase] S-(3-methylbutanoyl)dihydrolipoyllysine + Thiamin diphosphate (R07602, EC 1.2.4.4). Catalysed by 2-oxoisovalerate dehydrogenase E1 component: AEM51_01440, AEM51_11340.
3) [Dihydrolipoyllysine-residue (2-methylpropanoyl)transferase] S-(3-methylbutanoyl)dihydrolipoyllysine <=> 3-Methylbutanoyl-CoA + Enzyme N6-(dihydrolipoyl)lysine. Reaction R04097. No gene is listed for this step.
4) Enzyme N6-(dihydrolipoyl)lysine <=> Enzyme N6-(lipoyl)lysine. Reaction R07618 (AEM51_10635, AEM51_11925), as in step 6 of reaction sequence 2.
5) From the product of step 3: 3-Methylbutanoyl-CoA <=> 3-Methylcrotonyl-CoA. Reaction R04095. No gene is listed for this step.
6) 3-Methylcrotonyl-CoA <=> 3-Methylglutaconyl-CoA. ATP + 3-Methylcrotonyl-CoA + HCO3- <=> ADP + Orthophosphate + 3-Methylglutaconyl-CoA (R04138, EC 6.4.1.4). Catalysed by 3-methylcrotonyl-CoA carboxylase beta subunit: AEM51_10890.
7) 3-Methylglutaconyl-CoA <=> (S)-3-Hydroxy-3-methylglutaryl-CoA. (S)-3-Hydroxy-3-methylglutaryl-CoA <=> 3-Methylglutaconyl-CoA + H2O (R02085, EC 4.2.1.18). Catalysed by methylglutaconyl-CoA hydratase: AEM51_01740.
8) (S)-3-Hydroxy-3-methylglutaryl-CoA <=> Acetoacetate. (S)-3-Hydroxy-3-methylglutaryl-CoA <=> Acetyl-CoA + Acetoacetate (R01360, EC 4.1.3.4). Catalysed by hydroxymethylglutaryl-CoA lyase: AEM51_05260.

Name of this pathway: Metabolic pathways - Bacteroidetes bacterium
KEGG pathway bbau01100
